Cecum.out.p_ctg.gfa.seq.fa.len.linear.fa.bin.852 (ParkinsonLab/ChickenGIT_modeling): 8-amino-7-oxononanoate biosynthesis I
Organism: an organism or community that the file does not name
37 reactions and 2 genes.

1. Butyryl-[acyl-carrier protein]:malonyl-CoA C-acyltransferase(decarboxylating, oxoacyl- and enoyl-reducing), EC 2.3.1.85, 2.3.1.86
   H+ + NADH + But-2-enoyl-[acyl-carrier protein] → NAD + Butyryl-ACP  (cytosol)
   Genes: sequence_4_156228_157802

2. butyryl-[acyl-carrier protein]:malonyl-[acyl-carrier-protein] C-acyltransferase (decarboxylating), EC 2.3.1.179, 2.3.1.41
   H+ + Butyryl-ACP + Malonyl-acyl-carrierprotein- → CO2 + 3-Oxohexanoyl-[acp] + ACP  (cytosol)
   Genes: sequence_4_154916_156139 or sequence_4_156228_157802

3. (3R)-3-Hydroxyhexanoyl-[acyl-carrier-protein]:NADP+ oxidoreductase, EC 2.3.1.85, 2.3.1.86
   NADP + D-3-Hydroxyhexanoyl-[acp] ⇌ H+ + NADPH + 3-Oxohexanoyl-[acp]  (cytosol)
   Genes: sequence_4_156228_157802

4. Dodecanoyl-[acyl-carrier protein]:malonyl-CoA C-acyltransferase(decarboxylating, oxoacyl- and enoyl-reducing), EC 2.3.1.85, 2.3.1.86
   H+ + NADH + (2E)-Dodecenoyl-[acp] → NAD + Dodecanoyl-ACP  (cytosol)
   Genes: sequence_4_156228_157802

5. dodecanoyl-[acyl-carrier-protein]:malonyl-[acyl-carrier-protein] C-acyltransferase (decarboxylating), EC 2.3.1.179, 2.3.1.41
   H+ + Dodecanoyl-ACP + Malonyl-acyl-carrierprotein- → CO2 + 3-oxotetradecanoyl-acp + ACP  (cytosol)
   Genes: sequence_4_154916_156139 or sequence_4_156228_157802

6. (3R)-3-Hydroxytetradecanoyl-[acyl-carrier-protein]:NADP+ oxidoreductase, EC 2.3.1.85, 2.3.1.86
   NADP + HMA ⇌ H+ + NADPH + 3-oxotetradecanoyl-acp  (cytosol)
   Genes: sequence_4_156228_157802

7. (3R)-3-Hydroxybutanoyl-[acyl-carrier-protein] hydro-lyase, EC 2.3.1.85, 2.3.1.86
   D-3-Hydroxyhexanoyl-[acp] ⇌ H2O + (2E)-Hexenoyl-[acp]  (cytosol)
   Genes: sequence_4_156228_157802

8. Hexanoyl-[acyl-carrier protein]:malonyl-CoA C-acyltransferase(decarboxylating, oxoacyl- and enoyl-reducing), EC 2.3.1.85, 2.3.1.86
   H+ + NADH + (2E)-Hexenoyl-[acp] → NAD + Hexanoyl-ACP  (cytosol)
   Genes: sequence_4_156228_157802

9. hexanoyl-[acyl-carrier protein]:malonyl-[acyl-carrier-protein] C-acyltransferase (decarboxylating), EC 2.3.1.179, 2.3.1.41
   H+ + Hexanoyl-ACP + Malonyl-acyl-carrierprotein- → CO2 + 3-oxooctanoyl-acp + ACP  (cytosol)
   Genes: sequence_4_154916_156139 or sequence_4_156228_157802

10. (3R)-3-Hydroxyoctanoyl-[acyl-carrier-protein]:NADP+ oxidoreductase, EC 2.3.1.85, 2.3.1.86
   NADP + (R)-3-Hydroxyoctanoyl-[acyl-carrier protein] ⇌ H+ + NADPH + 3-oxooctanoyl-acp  (cytosol)
   Genes: sequence_4_156228_157802

11. (3R)-3-Hydroxypalmitoyl-[acyl-carrier-protein] hydro-lyase, EC 2.3.1.85, 2.3.1.86
   R-3-hydroxypalmitoyl-acyl-carrierprotein- ⇌ H2O + (2E)-Hexadecenoyl-[acp]  (cytosol)
   Genes: sequence_4_156228_157802

12. Hexadecanoyl-[acyl-carrier protein]:malonyl-CoA C-acyltransferase(decarboxylating, oxoacyl- and enoyl-reducing), EC 2.3.1.85, 2.3.1.86
   H+ + NADH + (2E)-Hexadecenoyl-[acp] → NAD + hexadecanoyl-acp  (cytosol)
   Genes: sequence_4_156228_157802

13. (3R)-3-Hydroxybutanoyl-[acyl-carrier-protein] hydro-lyase, EC 2.3.1.85, 2.3.1.86
   (R)-3-Hydroxyoctanoyl-[acyl-carrier protein] → H2O + (2E)-Octenoyl-[acp]  (cytosol)
   Genes: sequence_4_156228_157802

14. Octanoyl-[acyl-carrier protein]:malonyl-CoA C-acyltransferase(decarboxylating, oxoacyl- and enoyl-reducing), EC 2.3.1.85, 2.3.1.86
   H+ + NADH + (2E)-Octenoyl-[acp] → NAD + Octanoyl-ACP  (cytosol)
   Genes: sequence_4_156228_157802

15. Octanoyl-[acyl-carrier protein]:malonyl-[acyl-carrier-protein] C-acyltransferase (decarboxylating), EC 2.3.1.179, 2.3.1.41
   H+ + Octanoyl-ACP + Malonyl-acyl-carrierprotein- → CO2 + 3-oxodecanoyl-acp + ACP  (cytosol)
   Genes: sequence_4_154916_156139 or sequence_4_156228_157802

16. (3R)-3-Hydroxydecanoyl-[acyl-carrier-protein]:NADP+ oxidoreductase, EC 2.3.1.85, 2.3.1.86
   H+ + NADPH + 3-oxodecanoyl-acp → NADP + (R)-3-Hydroxydecanoyl-[acyl-carrier protein]  (cytosol)
   Genes: sequence_4_156228_157802

17. (3R)-3-Hydroxybutanoyl-[acyl-carrier-protein] hydro-lyase, EC 2.3.1.85, 2.3.1.86
   (R)-3-Hydroxydecanoyl-[acyl-carrier protein] ⇌ H2O + (2E)-Decenoyl-[acp]  (cytosol)
   Genes: sequence_4_156228_157802

18. Decanoyl-[acyl-carrier protein]:malonyl-CoA C-acyltransferase(decarboxylating, oxoacyl- and enoyl-reducing), EC 2.3.1.85, 2.3.1.86
   H+ + NADH + (2E)-Decenoyl-[acp] → NAD + Decanoyl-ACP  (cytosol)
   Genes: sequence_4_156228_157802

19. Decanoyl-[acyl-carrier protein]:malonyl-[acyl-carrier-protein] C-acyltransferase (decarboxylating), EC 2.3.1.179, 2.3.1.41
   H+ + Decanoyl-ACP + Malonyl-acyl-carrierprotein- → CO2 + 3-oxododecanoyl-acp + ACP  (cytosol)
   Genes: sequence_4_154916_156139 or sequence_4_156228_157802

20. (3R)-3-Hydroxydodecanoyl-[acyl-carrier-protein]:NADP+ oxidoreductase, EC 2.3.1.85, 2.3.1.86
   NADP + D-3-Hydroxydodecanoyl-[acp] ⇌ H+ + NADPH + 3-oxododecanoyl-acp  (cytosol)
   Genes: sequence_4_156228_157802

21. (3R)-3-Hydroxypalmitoyl-[acyl-carrier-protein] hydro-lyase, EC 2.3.1.85, 2.3.1.86
   HMA ⇌ H2O + (2E)-Tetradecenoyl-[acp]  (cytosol)
   Genes: sequence_4_156228_157802

22. Tetradecanoyl-[acyl-carrier protein]:malonyl-CoA C-acyltransferase(decarboxylating, oxoacyl- and enoyl-reducing), EC 2.3.1.85, 2.3.1.86
   H+ + NADH + (2E)-Tetradecenoyl-[acp] → NAD + Myristoyl-ACP  (cytosol)
   Genes: sequence_4_156228_157802

23. Tetradecanoyl-[acyl-carrier protein]:malonyl-[acyl-carrier-protein] C-acyltransferase (decarboxylating), EC 2.3.1.179, 2.3.1.41
   H+ + Myristoyl-ACP + Malonyl-acyl-carrierprotein- → CO2 + 3-oxohexadecanoyl-acp + ACP  (cytosol)
   Genes: sequence_4_154916_156139 or sequence_4_156228_157802

24. (3R)-3-Hydroxypalmitoyl-[acyl-carrier-protein]:NADP+ oxidoreductase, EC 2.3.1.85, 2.3.1.86
   NADP + R-3-hydroxypalmitoyl-acyl-carrierprotein- ⇌ H+ + NADPH + 3-oxohexadecanoyl-acp  (cytosol)
   Genes: sequence_4_156228_157802

25. (3R)-3-Hydroxybutanoyl-[acyl-carrier protein]:NADP+ oxidoreductase, EC 2.3.1.85, 2.3.1.86
   NADP + (R)-3-Hydroxybutanoyl-[acyl-carrier protein] ⇌ H+ + NADPH + Acetoacetyl-ACP  (cytosol)
   Genes: sequence_4_156228_157802

26. 3-oxoacyl-[acyl-carrier-protein] synthase (n-C12:1), EC 2.3.1.179, 2.3.1.41
   H+ + Malonyl-acyl-carrierprotein- + cis-dec-3-enoyl-[acyl-carrier protein] → CO2 + ACP + 3-oxo-cis-dodec-5-enoyl-[acyl-carrier protein]  (cytosol)
   Genes: sequence_4_154916_156139

27. 3-oxoacyl-[acyl-carrier-protein] synthase (n-C14:1), EC 2.3.1.179, 2.3.1.41
   H+ + Malonyl-acyl-carrierprotein- + cis-dodec-5-enoyl-[acyl-carrier protein] → CO2 + ACP + 3-oxo-cis-myristol-7-eoyl-[acyl-carrier protein]  (cytosol)
   Genes: sequence_4_154916_156139

28. 3-oxoacyl-[acyl-carrier-protein] synthase (n-C16:1), EC 2.3.1.179, 2.3.1.41
   H+ + Malonyl-acyl-carrierprotein- + Tetradecenoyl-ACP → CO2 + ACP + 3-oxo-cis-palm-9-eoyl-[acyl-carrier protein]  (cytosol)
   Genes: sequence_4_154916_156139

29. 3-oxoacyl-[acyl-carrier-protein] synthase (n-C18:0), EC 2.3.1.179, 2.3.1.41
   H+ + Malonyl-acyl-carrierprotein- + Palmitoyl-ACP → CO2 + ACP + 3-Oxooctadecanoyl-[acyl-carrier protein]  (cytosol)
   Genes: sequence_4_154916_156139

30. 3-oxoacyl-[acyl-carrier-protein] synthase (n-C18:1), EC 2.3.1.179, 2.3.1.41
   H+ + Malonyl-acyl-carrierprotein- + Hexadecenoyl-ACP → CO2 + ACP + 3-oxo-cis-vacc-11-enoyl-[acyl-carrier protein]  (cytosol)
   Genes: sequence_4_154916_156139

31. b-ketoacyl synthetase (Iso-C14:0), EC 2.3.1.179, 2.3.1.41
   12 H+ + 8 NADPH + 4 Malonyl-acyl-carrierprotein- + Iso-C6:0 ACP → 4 H2O + 4 CO2 + 8 NADP + 4 ACP + Iso-C14:0 ACP  (cytosol)
   Genes: sequence_4_154916_156139

32. b-ketoacyl synthetase (Iso-C15:0), EC 2.3.1.179, 2.3.1.41
   12 H+ + 8 NADPH + 4 Malonyl-acyl-carrierprotein- + Iso-C7:0 ACP → 4 H2O + 4 CO2 + 8 NADP + 4 ACP + iso-C15:0 ACP  (cytosol)
   Genes: sequence_4_154916_156139

33. b-ketoacyl synthetase (C15:0), EC 2.3.1.179, 2.3.1.41
   15 H+ + 10 NADPH + 5 Malonyl-acyl-carrierprotein- + Fatty Acid (n-C5:0 ACP) → 5 H2O + 5 CO2 + 10 NADP + 5 ACP + pentadecanoyl-ACP (n-C15:0ACP)  (cytosol)
   Genes: sequence_4_154916_156139

34. b-ketoacyl synthetase (Iso-C16:0), EC 2.3.1.179, 2.3.1.41
   15 H+ + 10 NADPH + 5 Malonyl-acyl-carrierprotein- + Iso-C6:0 ACP → 5 H2O + 5 CO2 + 10 NADP + 5 ACP + Iso-C16:0 ACP  (cytosol)
   Genes: sequence_4_154916_156139

35. b-ketoacyl synthetase (C17:0), EC 2.3.1.179, 2.3.1.41
   18 H+ + 12 NADPH + 6 Malonyl-acyl-carrierprotein- + Fatty Acid (n-C5:0 ACP) → 6 H2O + 6 CO2 + 12 NADP + 6 ACP + heptadecanoyl-ACP (n-C17:0ACP)  (cytosol)
   Genes: sequence_4_154916_156139

36. MALONYL-ACPDECARBOX-RXN, EC 2.3.1.179, 2.3.1.41
   H+ + Malonyl-acyl-carrierprotein- → CO2 + Acetyl-ACP  (cytosol)
   Genes: sequence_4_154916_156139

37. Acyl-[acyl-carrier-protein]:malonyl-[acyl-carrier-protein] C-acyltransferase (decarboxylating), EC 2.3.1.179, 2.3.1.41
   H+ + Malonyl-acyl-carrierprotein- + Acetyl-ACP → CO2 + Acetoacetyl-ACP + ACP  (cytosol)
   Genes: sequence_4_154916_156139 or sequence_4_156228_157802

Genes: sequence_4_156228_157802, sequence_4_154916_156139